# Cardiolipin Biosynthesis CL(20:2(11Z,14Z)/16:0/22:5(7Z,10Z,13Z,16Z,19Z)/22:5(4Z,7Z,10Z,13Z,16Z)) (SMP0220789)

Organism: Homo sapiens
Category: Metabolite Pathway / Metabolic

## Summary
Cardiolipin (CL) is an important component of the inner mitochondrial membrane where it constitutes about 20% of the total lipid composition. It is essential for the optimal function of numerous enzymes that are involved in mitochondrial energy metabolism (Wikipedia). Cardiolipin biosynthesis occurs mainly in the mitochondria, but there also exists an alternative synthesis route for CDP-diacylglycerol that takes place in the endoplasmic reticulum. This second route may supplement this pathway. All membrane-localized enzymes are coloured dark green in the image. First, dihydroxyacetone phosphate (or glycerone phosphate) from glycolysis is used by the cytosolic enzyme glycerol-3-phosphate dehydrogenase [NAD(+)] to synthesize sn-glycerol 3-phosphate. Second, the mitochondrial outer membrane enzyme glycerol-3-phosphate acyltransferase esterifies an acyl-group to the sn-1 position of sn-glycerol 3-phosphate to form 1-acyl-sn-glycerol 3-phosphate (lysophosphatidic acid or LPA). Third, the enzyme 1-acyl-sn-glycerol-3-phosphate acyltransferase converts LPA into phosphatidic acid (PA or 1,2-diacyl-sn-glycerol 3-phosphate) by esterifying an acyl-group to the sn-2 position of the glycerol backbone. PA is then transferred to the inner mitochondrial membrane to continue cardiolipin synthesis. Fourth, magnesium-dependent phosphatidate cytidylyltransferase catalyzes the conversion of PA into CDP-diacylglycerol. Fifth, CDP-diacylglycerol--glycerol-3-phosphate 3-phosphatidyltransferase synthesizes phosphatidylglycerophosphate (PGP). Sixth, phosphatidylglycerophosphatase and protein-tyrosine phosphatase dephosphorylates PGP to form phosphatidylglycerol (PG). Last, cardiolipin synthase catalyzes the synthesis of cardiolipin by transferring a phosphatidyl group from a second CDP-diacylglycerol to PG. It requires a divalent metal cation cofactor.

## Proteins
Glycerol-3-phosphate dehydrogenase [NAD(+)], cytoplasmic (GPD1, P21695); 1-Acyl-sn-glycerol-3-phosphate acyltransferase epsilon (AGPAT5, Q9NUQ2); Phosphatidate cytidylyltransferase 2 (CDS2, O95674); CDP-diacylglycerol--glycerol-3-phosphate 3-phosphatidyltransferase, mitochondrial (PGS1, Q32NB8); Phosphatidylglycerophosphatase and protein-tyrosine phosphatase 1 (PTPMT1, Q8WUK0); Cardiolipin synthase (CRLS1, Q9UJA2); Glycerol-3-phosphate acyltransferase

## Genes in the diagram
GPAM

## Metabolites
CDP-DG(22:5(7Z,10Z,13Z,16Z,19Z)/22:5(4Z,7Z,10Z,13Z,16Z)); Coenzyme A; Cytidine monophosphate; Cytidine triphosphate; Dihydroxyacetone phosphate; Eicosadienoyl-CoA; Glycerol 3-phosphate; Hydrogen Ion; LysoPA(20:2(11Z,14Z)/0:0); NAD; NADH; PA(20:2(11Z,14Z)/16:0); PG(16:0/16:0); Phosphate; Pyrophosphate; Water

## Reactions among these elements
1. Dihydroxyacetone phosphate + NADH => Glycerol 3-phosphate + NAD; catalysed by Glycerol-3-phosphate dehydrogenase [NAD(+)], cytoplasmic (GPD1)
2. Eicosadienoyl-CoA + Glycerol 3-phosphate => Coenzyme A + LysoPA(20:2(11Z,14Z)/0:0); catalysed by Glycerol-3-phosphate acyltransferase (GPAM)

## References
PMID 16678169, PMID 21173190, PMID 22409430, PMID 18238778, PMID 24549054, PMID 7772607, PMID 14702039, PMID 17974005